One subsystem of metaCycRxns (SysBioChalmers/RAVEN), a genome-scale metabolic model of an organism or community that the file does not name: 6 reactions.

- Isoprene + NADH + O2 + H+ -> (2R)-2-ethenyl-2-methyloxirane + NAD + H2O. RXN-17591 (EC 1.14.13.69), no gene assigned. PMID 10715003.
- (2R)-2-ethenyl-2-methyloxirane + GSH -> (2S)-2-azaniumyl-5-({(2R)-1-[(carboxylatomethyl)amino]-3-[(1-hydroxy-2-methylbut-3-en-2-yl)sulfanyl]-1-oxopropan-2-yl}amino)-5-oxopentanoate. RXN-17592 (EC 4.4.1.34), no gene assigned.
- (2S)-2-azaniumyl-5-({(2R)-1-[(carboxylatomethyl)amino]-3-[(1-hydroxy-2-methylbut-3-en-2-yl)sulfanyl]-1-oxopropan-2-yl}amino)-5-oxopentanoate + NAD -> (2S)-2-azaniumyl-5-({(2R)-1-[(carboxylatomethyl)amino]-3-[(2-methyl-1-oxobut-3-en-2-yl)sulfanyl]-1-oxopropan-2-yl}amino)-5-oxopentanoate + NADH + H+. RXN-17593, no gene assigned.
- (2S)-2-azaniumyl-5-({(2R)-1-[(carboxylatomethyl)amino]-3-[(2-methyl-1-oxobut-3-en-2-yl)sulfanyl]-1-oxopropan-2-yl}amino)-5-oxopentanoate + NAD + H2O -> (2S)-2-azaniumyl-5-({(2R)-3-[(2-carboxylatobut-3-en-2-yl)sulfanyl]-1-[(carboxylatomethyl)amino]-1-oxopropan-2-yl}amino)-5-oxopentanoate + NADH + 2 H+. RXN-17594, no gene assigned.
- ATP + CoA + (2S)-2-azaniumyl-5-({(2R)-3-[(2-carboxylatobut-3-en-2-yl)sulfanyl]-1-[(carboxylatomethyl)amino]-1-oxopropan-2-yl}amino)-5-oxopentanoate + A(H2) -> ADP + an oxidized electron carrier + 2-methyl-3-butenoyl-CoA + GSH + Phosphate. RXN-17595, no gene assigned.
- 2-methyl-3-butenoyl-CoA + A(H2) -> 2-Methylbutyryl-CoA + an oxidized electron carrier. RXN-17596, no gene assigned.

Subsystem: isoprene degradation